Cardiolipin Biosynthesis CL(18:1(9Z)/18:2(9Z,12Z)/22:6(4Z,7Z,10Z,13Z,16Z,19Z)/22:5(7Z,10Z,13Z,16Z,19Z)) (SMP0653369)

Organism: Rattus norvegicus
Category: Metabolite Pathway / Metabolic

Summary
Cardiolipin (CL) is an important component of the inner mitochondrial membrane where it constitutes about 20% of the total lipid composition. It is essential for the optimal function of numerous enzymes that are involved in mitochondrial energy metabolism (Wikipedia). Cardiolipin biosynthesis occurs mainly in the mitochondria, but there also exists an alternative synthesis route for CDP-diacylglycerol that takes place in the endoplasmic reticulum. This second route may supplement this pathway. All membrane-localized enzymes are coloured dark green in the image. First, dihydroxyacetone phosphate (or glycerone phosphate) from glycolysis is used by the cytosolic enzyme glycerol-3-phosphate dehydrogenase [NAD(+)] to synthesize sn-glycerol 3-phosphate. Second, the mitochondrial outer membrane enzyme glycerol-3-phosphate acyltransferase esterifies an acyl-group to the sn-1 position of sn-glycerol 3-phosphate to form 1-acyl-sn-glycerol 3-phosphate (lysophosphatidic acid or LPA). Third, the enzyme 1-acyl-sn-glycerol-3-phosphate acyltransferase converts LPA into phosphatidic acid (PA or 1,2-diacyl-sn-glycerol 3-phosphate) by esterifying an acyl-group to the sn-2 position of the glycerol backbone. PA is then transferred to the inner mitochondrial membrane to continue cardiolipin synthesis. Fourth, magnesium-dependent phosphatidate cytidylyltransferase catalyzes the conversion of PA into CDP-diacylglycerol. Fifth, CDP-diacylglycerol--glycerol-3-phosphate 3-phosphatidyltransferase synthesizes phosphatidylglycerophosphate (PGP). Sixth, phosphatidylglycerophosphatase and protein-tyrosine phosphatase dephosphorylates PGP to form phosphatidylglycerol (PG). Last, cardiolipin synthase catalyzes the synthesis of cardiolipin by transferring a phosphatidyl group from a second CDP-diacylglycerol to PG. It requires a divalent metal cation cofactor.

References
PMID 15057822, PMID 22673903, PMID 15489334, PMID 15632090